One subsystem of Listeria_monocytogenes_4a_L99 (opencobra/cobratoolbox), a genome-scale metabolic model of Listeria monocytogenes: 19 reactions and 13 genes.

1. Methyltransferase
   H+ + S-Adenosyl-L-homocysteine + 5 Methyltetrahydropteroyltri L glutamate <=> S-Adenosyl-L-methionine + Tetrahydropteroyltri L glutamate  (cytosol)
   Genes: 565047.3.peg.1760

2. S-adenosylhomocysteine nucleosidase reversible, EC 3.2.2.9
   H2O + S-Adenosyl-L-homocysteine <=> Adenine + S-Ribosyl-L-homocysteine  (cytosol)
   Genes: 565047.3.peg.1571 and 565047.3.peg.1571

3. S-ribosylhomocysteine cleavage enzyme, EC 4.4.1.21
   S-Ribosyl-L-homocysteine => L-homocysteine + 4,5-dihydroxy-2,3-pentanedione  (cytosol)
   Genes: 565047.3.peg.1360

4. O-Acetyl-L-homoserine acetate-lyase
   O-Acetyl-L-homoserine + Reduced thioredoxin + thiosulfate(2-) <=> H+ + acetate + L-homocysteine + Oxidized thioredoxin + Sulfite  (cytosol)
   Genes: 565047.3.peg.618

5. cysteine synthase (Thiosulfate)
   Reduced thioredoxin + thiosulfate(2-) + O-Acetyl-L-serine <=> H+ + acetate + Oxidized thioredoxin + Sulfite + L-cysteine  (cytosol)
   Genes: 565047.3.peg.240

6. Cysteine Desulfhydrase, EC 4.4.1.1, 4.4.1.28, 4.4.1.8
   H2O + L-cysteine => pyruvate + Ammonium + Hydrogen sulfide  (cytosol)
   Genes: 565047.3.peg.1758

7. O-acetylhomoserine (thiol)-lyase, EC 2.5.1.49
   O-Acetyl-L-homoserine + Hydrogen sulfide => H+ + acetate + L-homocysteine  (cytosol)
   Genes: 565047.3.peg.618

8. 5 methyltetrahydropteroyltriglutamate homocysteine S methyltransferase
   5 Methyltetrahydropteroyltri L glutamate + L-homocysteine => Tetrahydropteroyltri L glutamate + L-methionine  (cytosol)
   Genes: 565047.3.peg.1760

9. methionine adenosyltransferase, EC 2.5.1.6
   H2O + ATP + L-methionine => phosphate + S-Adenosyl-L-methionine + Diphosphate  (cytosol)
   Genes: 565047.3.peg.1744

10. cysteine synthase, EC 2.5.1.47, 2.5.1.65
   Hydrogen sulfide + O-Acetyl-L-serine => H+ + acetate + L-cysteine  (cytosol)
   Genes: 565047.3.peg.240

11. O-Acetyl-L-homoserine succinate-lyase (adding cysteine), EC 2.5.1.48
   O-Acetyl-L-homoserine + L-cysteine => H+ + acetate + L-cystathionine  (cytosol)
   Genes: 565047.3.peg.1759

12. cystathionine b-lyase, EC 4.4.1.8
   H2O + L-cystathionine => pyruvate + Ammonium + L-homocysteine  (cytosol)
   Genes: 565047.3.peg.1758

13. O-succinylhomoserine lyase reversible
   L-cysteine + O-Succinyl-L-homoserine <=> H+ + Succinate + L-cystathionine  (cytosol)
   Genes: 565047.3.peg.1759

14. O-succinylhomoserine lyase (elimination), reversible, EC 2.5.1.48, 4.2.99.9, 4.3.1
   H2O + O-Succinyl-L-homoserine <=> H+ + 2-Oxobutanoate + Ammonium + Succinate  (cytosol)
   Genes: 565047.3.peg.1759

15. O-succinylhomoserine lyase (H2S), irreversible, EC 2.5.1.-, 2.5.1.48
   Hydrogen sulfide + O-Succinyl-L-homoserine => H+ + L-homocysteine + Succinate  (cytosol)
   Genes: 565047.3.peg.618

16. homoserine O-trans-acetylase, EC 2.3.1.31
   Acetyl-CoA + L-homoserine <=> CoA + O-Acetyl-L-homoserine  (cytosol)
   Genes: 565047.3.peg.617

17. Serine acetyltransferase (EC 2.3.1.30)
   Acetyl-CoA + L-serine => CoA + O-Acetyl-L-serine  (cytosol)
   Genes: 565047.3.peg.257

18. 2-keto-4-methylthiobutyrate transamination, EC 2.6.1.5, 2.6.1.57
   L-glutamate(1-) + 2-keto-4-methylthiobutyrate => 2-Oxoglutarate + L-methionine  (cytosol)
   Genes: 565047.3.peg.314

19. L-serine ammonia-lyase Glycine, serine and threonine metabolism EC:4.3.1.17
   L-serine => pyruvate + Ammonium  (cytosol)
   Genes: 565047.3.peg.1894 and 565047.3.peg.1895

Genes: 565047.3.peg.1760, 565047.3.peg.1571, 565047.3.peg.618, 565047.3.peg.1758, 565047.3.peg.240, 565047.3.peg.617, 565047.3.peg.1744, 565047.3.peg.1759, 565047.3.peg.1360, 565047.3.peg.257, 565047.3.peg.314, 565047.3.peg.1894, 565047.3.peg.1895

Subsystem: Methionine and cysteine metabolism